One subsystem of YH_bin_32_pep (JianfengLiu1/Biohydrogen_GEMs_iMeta), a genome-scale metabolic model of an organism or community that the file does not name: 7 reactions and 7 genes.
The model file names no subsystems; reactions are grouped by the subsystem or pathway that their identifiers have in BiGG, VMH, KEGG or MetaCyc, so a group may be only a fragment of its pathway.

reaction | equation | compartment | EC | gene rule | PMID
Agmatine deaminase | Agmatine + H2O → N-Carbamoylputrescine + Ammonium | cytosol | 3.5.3.12 | YH_bin_32_GM002203 | -
N-carbamoylputrescine amidohydrolase | N-Carbamoylputrescine + 2 H2O + H+ → Bicarbonate + Ammonium + Putrescine | cytosol | - | YH_bin_32_GM001002 or YH_bin_32_GM001717 | -
NADH:flavorubredoxin oxidoreductase | H+ + NADH + 2 Nitric oxide → H2O + Nitrous oxide + NAD+ | cytosol | 1.7.1.14 | YH_bin_32_GM001198 | -
Nitrous oxide reductase (nadh) | H+ + Nitrous oxide + NADH → H2O + Nitrogen + NAD+ | cytosol | 1.7.99.6 | YH_bin_32_GM001564 | -
Nitrite Reductase (NADPH) | 5 H+ + 3 NADPH + Nitrite → 2 H2O + 3 NADP+ + Ammonium | cytosol | 1.7.1.4 | YH_bin_32_GM001078 | -
Nitrite Reductase (Ubiquinole-8, periplasm) | 2 H+ [periplasm] + Nitrite [periplasm] + 3 Ubiquinol-8 [cytosol] → 2 H2O [periplasm] + Ammonium [periplasm] + 3 Ubiquinone-8 [cytosol] | several | - | YH_bin_32_GM002283 | -
Nitrite Reductase (Menaquinole-8, periplasm) | 2 H+ [periplasm] + 3 Menaquinol 8 [cytosol] + Nitrite [periplasm] → 2 H2O [periplasm] + 3 Menaquinone 8 [cytosol] + Ammonium [periplasm] | several | - | YH_bin_32_GM002283 | -

Subsystem: Nitrogen metabolism